One subsystem of Path2Models BMID000000141682, a genome-scale metabolic model of Leptospira biflexa serovar Patoc (strain Patoc 1 / Ames): 4 reactions and 1 gene.
The model assigns no subsystems; reactions are grouped by the KEGG pathway of their KEGG reaction, so a group may be only a fragment of its pathway. Arrows are two-way because the pipeline did not curate directions.

- H(+) + NADH(2-) + biphenyl + dioxygen <-> (1S,2R)-3-phenylcyclohexa-3,5-diene-1,2-diol + NAD(+) in the intracellular. biphenyl,NADH2:oxygen oxidoreductase (2,3-hydroxylating) (EC 1.14.12.18), encoded by LBF_1863.
- H(+) + biphenyl + dioxygen + NADPH <-> (1S,2R)-3-phenylcyclohexa-3,5-diene-1,2-diol + NADP(+) in the intracellular. biphenyl,NADH:oxygen oxidoreductase (2,3-hydroxylating) (EC 1.14.12.18), encoded by LBF_1863.
- H(+) + dioxygen + NADPH + 4-chlorobiphenyl <-> NADP(+) + (1S,2R)-3-(4-chlorophenyl)cyclohexa-3,5-diene-1,2-diol in the intracellular. R05262 (EC 1.14.12.18), encoded by LBF_1863.
- H(+) + NADH(2-) + dioxygen + 4-chlorobiphenyl <-> (1S,2R)-3-(4-chlorophenyl)cyclohexa-3,5-diene-1,2-diol + NAD(+) in the intracellular. biphenyl,NADH:oxygen oxidoreductase (2,3-hydroxylating) (EC 1.14.12.18), encoded by LBF_1863.

Subsystem: Dioxin degradation